One subsystem of AGORA2 Escherichia coli P0304816 12, a genome-scale metabolic model of Escherichia coli P0304816 12, version 2.01: 6 reactions and 4 genes.

- L-ascorbate-6-phosphate + H2O => 3-keto-L-gulonate-6-phosphate + H+ in the cytosol. L-ascorbate 6-phosphate lactonase (EC 3.1.1.-), encoded by ECP030481612_RS23100.
- D-Galactarate => 5-Dehydro-4-deoxy-D-glucarate + H2O in the cytosol. galactarate dehydratase (EC 4.2.1.42), encoded by ECP030481612_RS17225.
- 5-Dehydro-4-deoxy-D-glucarate => 2-Hydroxy-3-oxopropanoate + Pyruvate in the cytosol. 5-dehydro-4-deoxyglucarate aldolase (EC 4.1.2.20), encoded by ECP030481612_RS17215.
- 2-Hydroxy-3-oxopropanoate + Pyruvate <=> 2-Dehydro-3-deoxy-D-glucarate in the cytosol. 2-dehydro-3-deoxyglucarate aldolase (EC 4.1.2.20), encoded by ECP030481612_RS17215.
- D-glucarate(2-) => 5-Dehydro-4-deoxy-D-glucarate + H2O in the cytosol. glucarate dehydratase (EC 4.2.1.40), encoded by ECP030481612_RS14860.
- D-glucarate(2-) => 2-Dehydro-3-deoxy-D-glucarate + H2O in the cytosol. D-glucarate hydro-lyase (EC 4.2.1.40), encoded by ECP030481612_RS14860.

Subsystem: Ascorbate and aldarate metabolism